Methionine and cysteine metabolism in an organism or community that the file does not name
Subsystem of tmpcompute (MatheusAmorim7/PhysiCellHepatocito), a genome-scale metabolic model of an organism or community that the file does not name. It holds 5 reactions.
The model file names no subsystems; reactions are grouped by the subsystem or pathway that their identifiers have in BiGG, VMH, KEGG or MetaCyc, so a group may be only a fragment of its pathway.

reaction | equation | compartment | EC | gene rule | PMID
Virtual reaction/potential definition | S-Adenosylmethioninamine(c) <-> 5-Methylthioadenosine(c) + Adenosylmethioninamine-potential(c) | cyto | - | - | -
r0060 | Serine(c) <-> Pyruvate(c) + NH3(c) | cyto | - | - | -
L-Serine hydro-lyase (adding homocysteine) Glycine, serine and threonine metabolism EC:4.2.1.22 | Serine(c) + H2S(c) <-> Cysteine(c) + H2O(c) | cyto | - | - | -
NADPH:CoA-glutathione oxidoreductase EC:1.8.1.9 | 2 Cysteine(c) + NADP+(c) <-> NADPH(c) + Cystine(c) | cyto | 1.8.1.10 | - | -
Putrescine:oxygen oxidoreductase (deaminating) Urea cycle and metabolism of amino groups EC:1.4.3.6 | Putrescine(s) + O2(s) + H2O(s) <-> H2O2(s) + 4-Aminobutanal(s) + NH3(s) | ext | 1.4.3.10, 1.4.3.22, 1.4.3.6 | - | -